Pathway: Metabolic pathways - Pseudomonas fortuita (part 3 of 10)
KEGG pathway pfou01100
Organism: Pseudomonas fortuita (Prokaryotes > Bacteria > other Gammaproteobacteria > Pseudomonas)
Derived from the reference map by orthology, which does not show that the pathway is active here.

PreQ1 biosynthesis, GTP => 7-Aminomethyl-7-deazaguanine (module M00988, complete in this genome)
Step 2: Formamidopyrimidine nucleoside triphosphate <=> 2,5-Diaminopyrimidine nucleoside triphosphate. Formamidopyrimidine nucleoside triphosphate + H2O <=> 2,5-Diaminopyrimidine nucleoside triphosphate + Formate (R05046, EC 3.5.4.16). Catalysed by GTP cyclohydrolase IA: folE; GTP cyclohydrolase IB: folE2.
Step 3: 2,5-Diaminopyrimidine nucleoside triphosphate <=> 2,5-Diamino-6-(5'-triphosphoryl-3',4'-trihydroxy-2'-oxopentyl)-amino-4-oxopyrimidine (R05048, EC 3.5.4.16). Catalysed by GTP cyclohydrolase IA: folE; GTP cyclohydrolase IB: folE2.
Step 4: 2,5-Diamino-6-(5'-triphosphoryl-3',4'-trihydroxy-2'-oxopentyl)-amino-4-oxopyrimidine <=> 7,8-Dihydroneopterin 3'-triphosphate. 7,8-Dihydroneopterin 3'-triphosphate + H2O <=> 2,5-Diamino-6-(5'-triphosphoryl-3',4'-trihydroxy-2'-oxopentyl)-amino-4-oxopyrimidine (R04639, EC 3.5.4.16). Catalysed by GTP cyclohydrolase IA: folE; GTP cyclohydrolase IB: folE2.
Step 5: 7,8-Dihydroneopterin 3'-triphosphate <=> 6-Carboxy-5,6,7,8-tetrahydropterin. 7,8-Dihydroneopterin 3'-triphosphate + H2O <=> 6-Carboxy-5,6,7,8-tetrahydropterin + Acetaldehyde + Triphosphate (R09959, EC 4.1.2.50). Catalysed by 6-pyruvoyltetrahydropterin/6-carboxytetrahydropterin synthase: queD (OZ911_09875).
Step 6: 6-Carboxy-5,6,7,8-tetrahydropterin <=> 7-Carboxy-7-carbaguanine. 6-Carboxy-5,6,7,8-tetrahydropterin <=> 7-Carboxy-7-carbaguanine + Ammonia (R10002, EC 4.3.99.3). Catalysed by 7-carboxy-7-deazaguanine synthase: queE (OZ911_22015).
Step 7: 7-Carboxy-7-carbaguanine <=> 7-Cyano-7-carbaguanine. 2 ATP + Ammonia + 7-Carboxy-7-carbaguanine <=> 2 AMP + 2 Diphosphate + 7-Cyano-7-carbaguanine (R09978, EC 6.3.4.20). Catalysed by 7-cyano-7-deazaguanine synthase: queC (OZ911_22010).
Step 8: 7-Cyano-7-carbaguanine <=> 7-Aminomethyl-7-carbaguanine. 7-Aminomethyl-7-carbaguanine + 2 NADP+ <=> 7-Cyano-7-carbaguanine + 2 NADPH + 2 H+ (R07605, EC 1.7.1.13). Catalysed by 7-cyano-7-deazaguanine reductase: queF (OZ911_08195).

Shikimate pathway, phosphoenolpyruvate + erythrose-4P => chorismate (module M00022, complete in this genome)
Step 1: Phosphoenolpyruvate + D-Erythrose 4-phosphate <=> 2-Dehydro-3-deoxy-D-arabino-heptonate 7-phosphate. Phosphoenolpyruvate + D-Erythrose 4-phosphate + H2O <=> 2-Dehydro-3-deoxy-D-arabino-heptonate 7-phosphate + Orthophosphate (R01826, EC 2.5.1.54). Catalysed by 3-deoxy-7-phosphoheptulonate synthase: OZ911_06905, OZ911_09790, OZ911_15275.
Step 2: 2-Dehydro-3-deoxy-D-arabino-heptonate 7-phosphate <=> 3-Dehydroquinate. 2-Dehydro-3-deoxy-D-arabino-heptonate 7-phosphate <=> 3-Dehydroquinate + Orthophosphate (R03083, EC 4.2.3.4). Catalysed by 3-dehydroquinate synthase: aroB (OZ911_27040).
Step 3: 3-Dehydroquinate <=> 3-Dehydroshikimate. 3-Dehydroquinate <=> 3-Dehydroshikimate + H2O (R03084, EC 4.2.1.10). Catalysed by 3-dehydroquinate dehydratase II: aroQ (OZ911_03020), aroQ (OZ911_10185), aroQ (OZ911_10770), aroQ (OZ911_14400).
Step 4: 3-Dehydroshikimate <=> Shikimate. Shikimate + NADP+ <=> 3-Dehydroshikimate + NADPH + H+ (R02413, EC 1.1.1.25). Catalysed by shikimate dehydrogenase: aroE (OZ911_00350), aroE (OZ911_10765), OZ911_17385.
Step 5: Shikimate <=> Shikimate 3-phosphate. ATP + Shikimate <=> ADP + Shikimate 3-phosphate (R02412, EC 2.7.1.71). Catalysed by shikimate kinase: aroK (OZ911_27045).
Step 6: Shikimate 3-phosphate <=> 5-O-(1-Carboxyvinyl)-3-phosphoshikimate. Phosphoenolpyruvate + Shikimate 3-phosphate <=> Orthophosphate + 5-O-(1-Carboxyvinyl)-3-phosphoshikimate (R03460, EC 2.5.1.19). Catalysed by cyclohexadieny/prephenate dehydrogenase / 3-phosphoshikimate 1-carboxyvinyltransferase: OZ911_06435.
Step 7: 5-O-(1-Carboxyvinyl)-3-phosphoshikimate <=> Chorismate. 5-O-(1-Carboxyvinyl)-3-phosphoshikimate <=> Chorismate + Orthophosphate (R01714, EC 4.2.3.5). Catalysed by chorismate synthase: aroC (OZ911_06740).

Pyridoxal phosphate biosynthesis, erythrose-4P => pyridoxal-P (module M00124, complete in this genome)
Step 1: D-Erythrose 4-phosphate <=> 4-Phospho-D-erythronate. D-Erythrose 4-phosphate + NAD+ + H2O <=> 4-Phospho-D-erythronate + NADH + H+ (R01825, EC 1.2.1.72). Catalysed by D-erythrose 4-phosphate dehydrogenase: epd (OZ911_26475).
Step 2: 4-Phospho-D-erythronate <=> 2-Oxo-3-hydroxy-4-phosphobutanoate. 4-Phospho-D-erythronate + NAD+ <=> 2-Oxo-3-hydroxy-4-phosphobutanoate + NADH + H+ (R04210, EC 1.1.1.290). Catalysed by erythronate-4-phosphate dehydrogenase: pdxB (OZ911_07975).
Step 3: 2-Oxo-3-hydroxy-4-phosphobutanoate <=> O-Phospho-4-hydroxy-L-threonine. O-Phospho-4-hydroxy-L-threonine + 2-Oxoglutarate <=> 2-Oxo-3-hydroxy-4-phosphobutanoate + L-Glutamate (R05085, EC 2.6.1.52). Catalysed by phosphoserine aminotransferase: serC (OZ911_06425).
Step 4: O-Phospho-4-hydroxy-L-threonine <=> 2-Amino-3-oxo-4-phosphonooxybutyrate. O-Phospho-4-hydroxy-L-threonine + NAD+ <=> 2-Amino-3-oxo-4-phosphonooxybutyrate + NADH + H+ (R05681, EC 1.1.1.262). Catalysed by 4-hydroxythreonine-4-phosphate dehydrogenase: pdxA (OZ911_02200).
Step 5: 2-Amino-3-oxo-4-phosphonooxybutyrate <=> 3-Amino-2-oxopropyl phosphate. 2-Amino-3-oxo-4-phosphonooxybutyrate <=> 3-Amino-2-oxopropyl phosphate + CO2 (R07406, EC 1.1.1.262). Catalysed by 4-hydroxythreonine-4-phosphate dehydrogenase: pdxA.
Step 6: 3-Amino-2-oxopropyl phosphate <=> Pyridoxine phosphate. 3-Amino-2-oxopropyl phosphate + 1-Deoxy-D-xylulose 5-phosphate <=> Pyridoxine phosphate + Orthophosphate + 2 H2O (R05838, EC 2.6.99.2). Catalysed by pyridoxine 5-phosphate synthase: pdxJ (OZ911_22955).
Step 7: Pyridoxine phosphate <=> Pyridoxal phosphate. Pyridoxine phosphate + Oxygen <=> Hydrogen peroxide + Pyridoxal phosphate (R00278, EC 1.4.3.5). Catalysed by pyridoxamine 5'-phosphate oxidase: pdxH (OZ911_22530).

Betaine degradation, bacteria, betaine => pyruvate (module M00975, complete in this genome)
Step 1: Betaine <=> N,N-Dimethylglycine. Betaine + NADH + H+ + Oxygen <=> N,N-Dimethylglycine + NAD+ + Formaldehyde + H2O (R13016, EC 1.14.13.251). Catalysed by glycine betaine monooxygenase A: gbcA (OZ911_01680); glycine betaine monooxygenase B: gbcB (OZ911_01685).
Step 2: N,N-Dimethylglycine <=> Sarcosine. N,N-Dimethylglycine + 2 Oxidized ferredoxin + H2O <=> Sarcosine + Formaldehyde + 2 Reduced ferredoxin + 2 H+ (R13028, EC 1.5.7.3). Catalysed by N,N-dimethylglycine/sarcosine dehydrogenase: dgcA (OZ911_01655); N,N-dimethylglycine/sarcosine dehydrogenase ferredoxin subunit: dgcB (OZ911_01660); N,N-dimethylglycine/sarcosine catabolism electron transfer flavoprotein subunit alpha: OZ911_01665; N,N-dimethylglycine/sarcosine catabolism electron transfer flavoprotein subunit beta: OZ911_01670.
Step 3: Sarcosine <=> Glycine. Sarcosine + H2O + Oxygen <=> Glycine + Formaldehyde + Hydrogen peroxide (R00610, EC 1.5.3.1). Catalysed by sarcosine oxidase, subunit alpha: OZ911_01735, OZ911_17555; sarcosine oxidase, subunit beta: OZ911_01725, OZ911_17545; sarcosine oxidase, subunit delta: OZ911_01730, OZ911_17550; sarcosine oxidase, subunit gamma: soxG (OZ911_01740), OZ911_17560. Alternatively: Sarcosine + Tetrahydrofolate + Oxygen <=> Glycine + 5,10-Methylenetetrahydrofolate + Hydrogen peroxide (R12967, EC 1.5.3.24). Catalysed by sarcosine oxidase, subunit alpha: OZ911_01735, OZ911_17555; sarcosine oxidase, subunit beta: OZ911_01725, OZ911_17545; sarcosine oxidase, subunit delta: OZ911_01730, OZ911_17550; sarcosine oxidase, subunit gamma: soxG, OZ911_17560. Alternatively: Sarcosine + 2 Oxidized ferredoxin + H2O <=> Glycine + Formaldehyde + 2 Reduced ferredoxin + 2 H+ (R13029, EC 1.5.7.3). Catalysed by N,N-dimethylglycine/sarcosine dehydrogenase: dgcA; N,N-dimethylglycine/sarcosine dehydrogenase ferredoxin subunit: dgcB; N,N-dimethylglycine/sarcosine catabolism electron transfer flavoprotein subunit alpha: OZ911_01665; N,N-dimethylglycine/sarcosine catabolism electron transfer flavoprotein subunit beta: OZ911_01670.
Step 4: Glycine <=> L-Serine. 5,10-Methylenetetrahydrofolate + Glycine + H2O <=> Tetrahydrofolate + L-Serine (R00945, EC 2.1.2.1). Catalysed by glycine hydroxymethyltransferase: OZ911_01720, glyA (OZ911_03505), glyA (OZ911_11440).
Step 5: L-Serine <=> Pyruvate. L-Serine <=> Pyruvate + Ammonia (R00220, EC 4.3.1.17, 4.3.1.19). Catalysed by L-serine dehydratase: OZ911_01600, OZ911_04860, OZ911_15030; threonine dehydratase: OZ911_14785, ilvA (OZ911_15360), ilvA (OZ911_27490); L-serine/L-threonine ammonia-lyase: OZ911_13345.

UDP-MurNAc biosynthesis, Fru-6P => UDP-MurNAc (module M00995, complete in this genome)
Step 1: D-Fructose 6-phosphate <=> D-Glucosamine 6-phosphate. L-Glutamine + D-Fructose 6-phosphate <=> L-Glutamate + D-Glucosamine 6-phosphate (R00768, EC 2.6.1.16). Catalysed by glutamine---fructose-6-phosphate transaminase (isomerizing): glmS (OZ911_28760).
Step 2: D-Glucosamine 6-phosphate <=> alpha-D-Glucosamine 1-phosphate. alpha-D-Glucosamine 1-phosphate <=> D-Glucosamine 6-phosphate (R02060, EC 5.4.2.10). Catalysed by phosphoglucosamine mutase: glmM (OZ911_24815).
Step 3: alpha-D-Glucosamine 1-phosphate <=> N-Acetyl-alpha-D-glucosamine 1-phosphate. Acetyl-CoA + alpha-D-Glucosamine 1-phosphate <=> CoA + N-Acetyl-alpha-D-glucosamine 1-phosphate (R05332, EC 2.3.1.157). Catalysed by bifunctional UDP-N-acetylglucosamine pyrophosphorylase / glucosamine-1-phosphate N-acetyltransferase: glmU (OZ911_28770); glucosamine-1-phosphate N-acetyltransferase: OZ911_03050.
Step 4: N-Acetyl-alpha-D-glucosamine 1-phosphate <=> UDP-N-acetyl-alpha-D-glucosamine. UTP + N-Acetyl-alpha-D-glucosamine 1-phosphate <=> Diphosphate + UDP-N-acetyl-alpha-D-glucosamine (R00416, EC 2.7.7.23). Catalysed by bifunctional UDP-N-acetylglucosamine pyrophosphorylase / glucosamine-1-phosphate N-acetyltransferase: glmU.
Step 5: UDP-N-acetyl-alpha-D-glucosamine <=> UDP-N-acetyl-3-(1-carboxyvinyl)-D-glucosamine. Phosphoenolpyruvate + UDP-N-acetyl-alpha-D-glucosamine <=> UDP-N-acetyl-3-(1-carboxyvinyl)-D-glucosamine + Orthophosphate (R00660, EC 2.5.1.7). Catalysed by UDP-N-acetylglucosamine 1-carboxyvinyltransferase: murA (OZ911_04755).
Step 6: UDP-N-acetyl-3-(1-carboxyvinyl)-D-glucosamine <=> UDP-N-acetylmuramate. UDP-N-acetylmuramate + NAD+ <=> UDP-N-acetyl-3-(1-carboxyvinyl)-D-glucosamine + NADH + H+ (R03191, EC 1.3.1.98). Catalysed by UDP-N-acetylmuramate dehydrogenase: murB (OZ911_07205). Alternatively: UDP-N-acetylmuramate + NADP+ <=> UDP-N-acetyl-3-(1-carboxyvinyl)-D-glucosamine + NADPH + H+ (R03192, EC 1.3.1.98). Catalysed by UDP-N-acetylmuramate dehydrogenase: murB.

Tryptophan biosynthesis, chorismate => tryptophan (module M00023, complete in this genome)
Step 1: Chorismate <=> Anthranilate. Chorismate + Ammonia <=> Anthranilate + Pyruvate + H2O (R00985, EC 4.1.3.27). Catalysed by anthranilate synthase component I: trpE (OZ911_02275); anthranilate synthase component II: OZ911_02285. Alternatively: Chorismate + L-Glutamine <=> Anthranilate + Pyruvate + L-Glutamate (R00986, EC 4.1.3.27). Catalysed by anthranilate synthase component I: trpE; anthranilate synthase component II: OZ911_02285.
Step 2: Anthranilate <=> N-(5-Phospho-D-ribosyl)anthranilate. N-(5-Phospho-D-ribosyl)anthranilate + Diphosphate <=> Anthranilate + 5-Phospho-alpha-D-ribose 1-diphosphate (R01073, EC 2.4.2.18). Catalysed by anthranilate phosphoribosyltransferase: trpD (OZ911_02290).
Step 3: N-(5-Phospho-D-ribosyl)anthranilate <=> 1-(2-Carboxyphenylamino)-1-deoxy-D-ribulose 5-phosphate (R03509, EC 5.3.1.24). Catalysed by phosphoribosylanthranilate isomerase: OZ911_07455.
Step 4: 1-(2-Carboxyphenylamino)-1-deoxy-D-ribulose 5-phosphate <=> Indoleglycerol phosphate. 1-(2-Carboxyphenylamino)-1-deoxy-D-ribulose 5-phosphate <=> Indoleglycerol phosphate + CO2 + H2O (R03508, EC 4.1.1.48). Catalysed by indole-3-glycerol phosphate synthase: trpC (OZ911_02295).
Step 5: Indoleglycerol phosphate <=> L-Tryptophan. L-Serine + Indoleglycerol phosphate <=> L-Tryptophan + D-Glyceraldehyde 3-phosphate + H2O (R02722, EC 4.2.1.20). Catalysed by tryptophan synthase alpha chain: trpA (OZ911_00385); tryptophan synthase beta chain: trpB (OZ911_00390).

Ornithine biosynthesis, glutamate => ornithine (module M00028, complete in this genome)
Step 1: L-Glutamate <=> N-Acetyl-L-glutamate. Acetyl-CoA + L-Glutamate <=> CoA + N-Acetyl-L-glutamate (R00259, EC 2.3.1.1). Catalysed by glutamate N-acetyltransferase / amino-acid N-acetyltransferase: argJ (OZ911_23635); amino-acid N-acetyltransferase: argA (OZ911_27705).
Step 2: N-Acetyl-L-glutamate <=> N-Acetyl-L-glutamate 5-phosphate. ATP + N-Acetyl-L-glutamate <=> ADP + N-Acetyl-L-glutamate 5-phosphate (R02649, EC 2.7.2.8). Catalysed by acetylglutamate kinase: argB (OZ911_28220).
Step 3: N-Acetyl-L-glutamate 5-phosphate <=> N-Acetyl-L-glutamate 5-semialdehyde. N-Acetyl-L-glutamate 5-semialdehyde + Orthophosphate + NADP+ <=> N-Acetyl-L-glutamate 5-phosphate + NADPH + H+ (R03443, EC 1.2.1.38). Catalysed by N-acetyl-gamma-glutamyl-phosphate reductase: argC (OZ911_02345), argC (OZ911_16335).
Step 4: N-Acetyl-L-glutamate 5-semialdehyde <=> N-Acetylornithine. N-Acetylornithine + 2-Oxoglutarate <=> N-Acetyl-L-glutamate 5-semialdehyde + L-Glutamate (R02283, EC 2.6.1.11). Catalysed by acetylornithine/N-succinyldiaminopimelate aminotransferase: OZ911_01985.
Step 5: N-Acetylornithine <=> L-Ornithine. N-Acetylornithine + H2O <=> Acetate + L-Ornithine (R00669, EC 3.5.1.16). Catalysed by acetylornithine deacetylase: argE (OZ911_16015), argE (OZ911_27710). Alternatively: N-Acetylornithine + L-Glutamate <=> L-Ornithine + N-Acetyl-L-glutamate (R02282, EC 2.3.1.35). Catalysed by glutamate N-acetyltransferase / amino-acid N-acetyltransferase: argJ.

Pyrimidine degradation, uracil => beta-alanine, thymine => 3-aminoisobutanoate (module M00046, complete in this genome)
Step 1: Uracil <=> 5,6-Dihydrouracil. 5,6-Dihydrouracil + NAD+ <=> Uracil + NADH + H+ (R00977, EC 1.3.1.1). Catalysed by dihydropyrimidine dehydrogenase (NAD+) subunit PreT: OZ911_19285; dihydropyrimidine dehydrogenase (NAD+) subunit PreA: preA (OZ911_19290).
Step 2: 5,6-Dihydrouracil <=> 3-Ureidopropionate. 5,6-Dihydrouracil + H2O <=> 3-Ureidopropionate (R02269, EC 3.5.2.2). Catalysed by dihydropyrimidinase: hydA (OZ911_19280).
Step 3: 3-Ureidopropionate <=> beta-Alanine. 3-Ureidopropionate + H2O <=> beta-Alanine + CO2 + Ammonia (R00905, EC 3.5.1.6). Catalysed by beta-ureidopropionase / N-carbamoyl-L-amino-acid hydrolase: OZ911_10375, OZ911_19270.
Step 4: New starting compound: Thymine <=> (R)-5,6-Dihydrothymine. (R)-5,6-Dihydrothymine + NAD+ <=> Thymine + NADH + H+ (R11026, EC 1.3.1.1). Catalysed by dihydropyrimidine dehydrogenase (NAD+) subunit PreT: OZ911_19285; dihydropyrimidine dehydrogenase (NAD+) subunit PreA: preA.
Step 5: (R)-5,6-Dihydrothymine <=> (R)-3-Ureidoisobutyrate. (R)-5,6-Dihydrothymine + H2O <=> (R)-3-Ureidoisobutyrate (R03055, EC 3.5.2.2). Catalysed by dihydropyrimidinase: hydA.
Step 6: (R)-3-Ureidoisobutyrate <=> (R)-3-Amino-2-methylpropanoate. (R)-3-Ureidoisobutyrate + H2O <=> (R)-3-Amino-2-methylpropanoate + CO2 + Ammonia (R04666, EC 3.5.1.6). Catalysed by beta-ureidopropionase / N-carbamoyl-L-amino-acid hydrolase: OZ911_10375, OZ911_19270.

Glyoxylate cycle (module M00012, complete in this genome)
Step 1: Acetyl-CoA + Oxaloacetate <=> Citrate. Reaction R00351 (gltA, prpC), as in step 1 of module M00009.
Step 2: Citrate <=> cis-Aconitate. Reaction R01325 (acnB, acnA), as in step 2 of module M00009.
Step 3: cis-Aconitate <=> Isocitrate. Reaction R01900 (acnB, acnA), as in step 2 of module M00009.
Step 4: Isocitrate <=> Glyoxylate. Isocitrate <=> Succinate + Glyoxylate (R00479, EC 4.1.3.1). Catalysed by isocitrate/methylisocitrate lyase: aceA.
Step 5: Acetyl-CoA + Glyoxylate <=> (S)-Malate. (S)-Malate + CoA <=> Acetyl-CoA + H2O + Glyoxylate (R00472, EC 2.3.3.9). Catalysed by malate synthase: OZ911_01905, OZ911_16565, OZ911_17285.
Step 6: (S)-Malate <=> Oxaloacetate. Reaction R00342 (OZ911_03465), as in step 10 of module M00009.

Threonine biosynthesis, aspartate => homoserine => threonine (module M00018, complete in this genome)
Step 1: L-Aspartate <=> 4-Phospho-L-aspartate. Reaction R00480 (OZ911_21130), as in step 1 of module M00016.
Step 2: 4-Phospho-L-aspartate <=> L-Aspartate 4-semialdehyde. Reaction R02291 (asd), as in step 2 of module M00016.
Step 3: L-Aspartate 4-semialdehyde <=> L-Homoserine. L-Homoserine + NAD+ <=> L-Aspartate 4-semialdehyde + NADH + H+ (R01773, EC 1.1.1.3). Catalysed by homoserine dehydrogenase: OZ911_05285. Alternatively: L-Homoserine + NADP+ <=> L-Aspartate 4-semialdehyde + NADPH + H+ (R01775, EC 1.1.1.3). Catalysed by homoserine dehydrogenase: OZ911_05285.
Step 4: L-Homoserine <=> O-Phospho-L-homoserine. ATP + L-Homoserine <=> ADP + O-Phospho-L-homoserine (R01771, EC 2.7.1.39). Catalysed by homoserine kinase type II: OZ911_00610.
Step 5: O-Phospho-L-homoserine <=> L-Threonine. O-Phospho-L-homoserine + H2O <=> L-Threonine + Orthophosphate (R01466, EC 4.2.3.1). Catalysed by threonine synthase: thrC (OZ911_05290).

Nicotinate degradation, nicotinate => fumarate (module M00622, complete in this genome)
Step 1: Nicotinate <=> 6-Hydroxynicotinate. Nicotinate + H2O + 2 Ferricytochrome <=> 6-Hydroxynicotinate + 2 Ferrocytochrome + 2 H+ (R09473, EC 1.17.2.1). Catalysed by nicotinate dehydrogenase subunit A: OZ911_18925; nicotinate dehydrogenase subunit B: OZ911_18930.
Step 2: 6-Hydroxynicotinate <=> 2,5-Dihydroxypyridine. 6-Hydroxynicotinate + NADH + Oxygen + H+ <=> 2,5-Dihydroxypyridine + NAD+ + CO2 + H2O (R08764, EC 1.14.13.114). Catalysed by 6-hydroxynicotinate 3-monooxygenase: nicC (OZ911_18910).
Step 3: 2,5-Dihydroxypyridine <=> N-Formylmaleamic acid. 2,5-Dihydroxypyridine + Oxygen <=> N-Formylmaleamic acid (R09125, EC 1.13.11.9). Catalysed by 2,5-dihydroxypyridine 5,6-dioxygenase: OZ911_18915.
Step 4: N-Formylmaleamic acid <=> Maleamate. N-Formylmaleamic acid + H2O <=> Maleamate + Formate (R09126, EC 3.5.1.106). Catalysed by N-formylmaleamate deformylase: nicD (OZ911_18905).
Step 5: Maleamate <=> Maleic acid. Maleic acid + Ammonia <=> Maleamate + H2O (R03540, EC 3.5.1.107). Catalysed by maleamate amidohydrolase: OZ911_18895.
Step 6: Maleic acid <=> Fumarate (R01087, EC 5.2.1.1). Catalysed by maleate isomerase: OZ911_18900.

Pyrimidine deoxyribonucleotide biosynthesis, UDP => dTTP (module M00938, complete in this genome)
Step 1: UDP <=> dUDP. Reaction R02018 (OZ911_22245, OZ911_22255), as in step 7 of module M00053.
Step 2: dUDP <=> dUTP. Reaction R02331 (ndk), as in step 8 of module M00053.
Step 3: dUTP <=> dUMP. dUTP + H2O <=> dUMP + Diphosphate (R02100, EC 3.6.1.23). Catalysed by dUTP diphosphatase: dut (OZ911_28210).
Step 4: dUMP <=> dTMP. dUMP + 5,10-Methylenetetrahydrofolate <=> Dihydrofolate + dTMP (R02101, EC 2.1.1.45). Catalysed by thymidylate synthase: OZ911_27425.
Step 5: dTMP <=> dTDP. ATP + dTMP <=> ADP + dTDP (R02094, EC 2.7.4.9). Catalysed by dTMP kinase: tmk (OZ911_07280).
Step 6: dTDP <=> dTTP. ATP + dTDP <=> ADP + dTTP (R02093, EC 2.7.4.6). Catalysed by nucleoside-diphosphate kinase: ndk.

Adenine ribonucleotide degradation, AMP => Urate (module M00958, complete in this genome)
Step 1: AMP <=> IMP. Reaction R00181. No gene is listed for this step.
Step 2: IMP <=> Inosine. IMP + H2O <=> Inosine + Orthophosphate (R01126, EC 3.1.3.5, 3.1.3.-). Catalysed by 5'-nucleotidase: OZ911_17685, OZ911_23065; 5'/3'-nucleotidase: surE (OZ911_05730); GMP/IMP 5'-nucleotidase: yrfG (OZ911_01385).
Step 3: From the substrate of step 1: AMP <=> Adenosine. AMP + H2O <=> Adenosine + Orthophosphate (R00183, EC 3.1.3.5). Catalysed by 5'-nucleotidase: OZ911_17685, OZ911_23065; 5'/3'-nucleotidase: surE.
Step 4: Adenosine <=> Inosine. Adenosine + H2O <=> Inosine + Ammonia (R01560, EC 3.5.4.4). Catalysed by purine-nucleoside/S-methyl-5'-thioadenosine phosphorylase / adenosine deaminase: pgeF (OZ911_03340).
Step 5: Inosine <=> Hypoxanthine. Inosine + Orthophosphate <=> Hypoxanthine + alpha-D-Ribose 1-phosphate (R01863, EC 2.4.2.1). Catalysed by purine-nucleoside/S-methyl-5'-thioadenosine phosphorylase / adenosine deaminase: pgeF; purine/pyrimidine-nucleoside phosphorylase: OZ911_20250.
Step 6: Hypoxanthine <=> Xanthine. Hypoxanthine + NAD+ + H2O <=> Xanthine + NADH + H+ (R01768, EC 1.17.1.4). Catalysed by xanthine dehydrogenase YagR molybdenum-binding subunit: OZ911_11560, OZ911_12120; xanthine dehydrogenase YagS FAD-binding subunit: OZ911_11565, OZ911_12125; xanthine dehydrogenase small subunit: xdhA (OZ911_20390); xanthine dehydrogenase large subunit: xdhB (OZ911_20395); xanthine dehydrogenase YagT iron-sulfur-binding subunit: OZ911_11570, OZ911_12130.
Step 7: Xanthine <=> Urate. Xanthine + NAD+ + H2O <=> Urate + NADH + H+ (R02103, EC 1.17.1.4). Catalysed by xanthine dehydrogenase YagR molybdenum-binding subunit: OZ911_11560, OZ911_12120; xanthine dehydrogenase YagS FAD-binding subunit: OZ911_11565, OZ911_12125; xanthine dehydrogenase small subunit: xdhA; xanthine dehydrogenase large subunit: xdhB; xanthine dehydrogenase YagT iron-sulfur-binding subunit: OZ911_11570, OZ911_12130.

Sulfoquinovose degradation, sulfoglycolytic Entner-Doudoroff pathway, sulfoquinovose => (S)-3-sulfolactate (module M01050, complete in this genome)
Step 1: 6-Sulfo-alpha-D-quinovose <=> 6-Deoxy-6-sulfo-D-glucono-1,5-lactone. 6-Sulfo-alpha-D-quinovose + NAD+ <=> 6-Deoxy-6-sulfo-D-glucono-1,5-lactone + NADH + H+ (R13567, EC 1.1.1.390). Catalysed by sulfoquinovose 1-dehydrogenase: OZ911_11885.
Step 2: New starting compound: 6-Sulfo-beta-D-quinovose <=> 6-Deoxy-6-sulfo-D-glucono-1,5-lactone. 6-Sulfo-beta-D-quinovose + NAD+ <=> 6-Deoxy-6-sulfo-D-glucono-1,5-lactone + NADH + H+ (R13568, EC 1.1.1.390). Catalysed by sulfoquinovose 1-dehydrogenase: OZ911_11885.
Step 3: 6-Deoxy-6-sulfo-D-glucono-1,5-lactone <=> 6-Deoxy-6-sulfo-D-gluconate. 6-Deoxy-6-sulfo-D-glucono-1,5-lactone + H2O <=> 6-Deoxy-6-sulfo-D-gluconate (R11242, EC 3.1.1.99). Catalysed by 6-deoxy-6-sulfogluconolactonase: OZ911_11880.
Step 4: 6-Deoxy-6-sulfo-D-gluconate <=> 2-Dehydro-3,6-dideoxy-6-sulfo-D-gluconate. 6-Deoxy-6-sulfo-D-gluconate <=> 2-Dehydro-3,6-dideoxy-6-sulfo-D-gluconate + H2O (R11214, EC 4.2.1.162). Catalysed by 6-deoxy-6-sulfo-D-gluconate dehydratase: OZ911_11890.
Step 5: 2-Dehydro-3,6-dideoxy-6-sulfo-D-gluconate <=> (2S)-3-Sulfolactaldehyde. 2-Dehydro-3,6-dideoxy-6-sulfo-D-gluconate <=> (2S)-3-Sulfolactaldehyde + Pyruvate (R11213, EC 4.1.2.58). Catalysed by 2-dehydro-3,6-dideoxy-6-sulfogluconate aldolase: OZ911_11835.
Step 6: (2S)-3-Sulfolactaldehyde <=> (S)-3-Sulfolactate. (2S)-3-Sulfolactaldehyde + NADP+ + H2O <=> (S)-3-Sulfolactate + NADPH + H+ (R11678, EC 1.2.1.97). Catalysed by 3-sulfolactaldehyde dehydrogenase: OZ911_11895.

Guanine ribonucleotide biosynthesis, IMP => GDP,GTP (module M00050, complete in this genome)
Step 1: IMP <=> Xanthosine 5'-phosphate. IMP + NAD+ + H2O <=> Xanthosine 5'-phosphate + NADH + H+ (R01130, EC 1.1.1.205). Catalysed by IMP dehydrogenase: guaB (OZ911_05065).
Step 2: Xanthosine 5'-phosphate <=> GMP. ATP + Xanthosine 5'-phosphate + Ammonia <=> AMP + Diphosphate + GMP (R01230, EC 6.3.5.2). Catalysed by GMP synthase (glutamine-hydrolysing): guaA (OZ911_05070). Alternatively: ATP + Xanthosine 5'-phosphate + L-Glutamine + H2O <=> AMP + Diphosphate + GMP + L-Glutamate (R01231, EC 6.3.5.2). Catalysed by GMP synthase (glutamine-hydrolysing): guaA.
Step 3: GMP <=> GDP. ATP + GMP <=> ADP + GDP (R00332, EC 2.7.4.8). Catalysed by guanylate kinase: gmk (OZ911_28245).
Step 4: GDP <=> GTP. ATP + GDP <=> ADP + GTP (R00330, EC 2.7.4.6). Catalysed by nucleoside-diphosphate kinase: ndk.

Pyrimidine ribonucleotide biosynthesis, UMP => UDP/UTP,CDP/CTP (module M00052, complete in this genome)
Step 1: UMP <=> UDP. ATP + UMP <=> ADP + UDP (R00158, EC 2.7.4.22). Catalysed by uridylate kinase: pyrH (OZ911_05600).
Step 2: UDP <=> UTP. ATP + UDP <=> ADP + UTP (R00156, EC 2.7.4.6). Catalysed by nucleoside-diphosphate kinase: ndk.
Step 3: UTP <=> CTP. ATP + UTP + Ammonia <=> ADP + Orthophosphate + CTP (R00571, EC 6.3.4.2). Catalysed by CTP synthase: OZ911_05680. Alternatively: ATP + UTP + L-Glutamine + H2O <=> ADP + Orthophosphate + CTP + L-Glutamate (R00573, EC 6.3.4.2). Catalysed by CTP synthase: OZ911_05680.
Step 4: CTP <=> CDP. ATP + CDP <=> ADP + CTP (R00570, EC 2.7.4.6). Catalysed by nucleoside-diphosphate kinase: ndk.

ADP-LDmanHep biosynthesis, sedoheptulose-7P => ADP-LDmanHep (module M00064, complete in this genome)
Step 1: Sedoheptulose 7-phosphate <=> D-glycero-beta-D-manno-Heptose 7-phosphate (R05645, EC 5.3.1.28). Catalysed by D-sedoheptulose 7-phosphate isomerase: OZ911_23755.
Step 2: D-glycero-beta-D-manno-Heptose 7-phosphate <=> D-glycero-beta-D-manno-Heptose 1,7-bisphosphate. ATP + D-glycero-beta-D-manno-Heptose 7-phosphate <=> ADP + D-glycero-beta-D-manno-Heptose 1,7-bisphosphate (R05646, EC 2.7.1.167). Catalysed by D-beta-D-heptose 7-phosphate kinase / D-beta-D-heptose 1-phosphate adenosyltransferase: hldE (OZ911_26310).
Step 3: D-glycero-beta-D-manno-Heptose 1,7-bisphosphate <=> D-glycero-beta-D-manno-Heptose 1-phosphate. D-glycero-beta-D-manno-Heptose 1,7-bisphosphate + H2O <=> D-glycero-beta-D-manno-Heptose 1-phosphate + Orthophosphate (R05647, EC 3.1.3.82). Catalysed by D-glycero-D-manno-heptose 1,7-bisphosphate phosphatase: gmhB (OZ911_00265).
Step 4: D-glycero-beta-D-manno-Heptose 1-phosphate <=> ADP-D-glycero-beta-D-manno-heptose. ATP + D-glycero-beta-D-manno-Heptose 1-phosphate <=> Diphosphate + ADP-D-glycero-beta-D-manno-heptose (R05644, EC 2.7.7.70). Catalysed by D-beta-D-heptose 7-phosphate kinase / D-beta-D-heptose 1-phosphate adenosyltransferase: hldE.
Step 5: ADP-D-glycero-beta-D-manno-heptose <=> ADP-L-glycero-beta-D-manno-heptose (R05176, EC 5.1.3.20). Catalysed by ADP-L-glycero-D-manno-heptose 6-epimerase: rfaD (OZ911_14455).

Tyrosine degradation, tyrosine => homogentisate (module M00044, complete in this genome)
Step 1: L-Tyrosine <=> 3-(4-Hydroxyphenyl)pyruvate. L-Tyrosine + 2-Oxoglutarate <=> 3-(4-Hydroxyphenyl)pyruvate + L-Glutamate (R00734, EC 2.6.1.1, 2.6.1.57, 2.6.1.9). Catalysed by aspartate aminotransferase: OZ911_17190; histidinol-phosphate aminotransferase: hisC, OZ911_20120; aromatic-amino-acid transaminase: OZ911_07325, OZ911_16125.
Step 2: 3-(4-Hydroxyphenyl)pyruvate <=> Homogentisate. 3-(4-Hydroxyphenyl)pyruvate + Oxygen <=> Homogentisate + CO2 (R02521, EC 1.13.11.27). Catalysed by 4-hydroxyphenylpyruvate dioxygenase: hppD (OZ911_13485).
Step 3: Homogentisate <=> 4-Maleylacetoacetate. Homogentisate + Oxygen <=> 4-Maleylacetoacetate (R02519, EC 1.13.11.5). Catalysed by homogentisate 1,2-dioxygenase: hmgA (OZ911_24220).
Step 4: 4-Maleylacetoacetate <=> 4-Fumarylacetoacetate (R03181, EC 5.2.1.2). Catalysed by maleylacetoacetate isomerase: maiA (OZ911_24210).
Step 5: 4-Fumarylacetoacetate <=> Acetoacetate + Fumarate. Acetoacetate + Fumarate <=> 4-Fumarylacetoacetate + H2O (R01364, EC 3.7.1.2). Catalysed by fumarylacetoacetase: fahA (OZ911_24215).

Histidine degradation, histidine => N-formiminoglutamate => glutamate (module M00045, complete in this genome)
Step 1: L-Histidine <=> Urocanate. L-Histidine <=> Urocanate + Ammonia (R01168, EC 4.3.1.3). Catalysed by histidine ammonia-lyase: hutH (OZ911_26825).
Step 2: Urocanate <=> 4-Imidazolone-5-propanoate. 4-Imidazolone-5-propanoate <=> Urocanate + H2O (R02914, EC 4.2.1.49). Catalysed by urocanate hydratase: hutU (OZ911_26830).
Step 3: 4-Imidazolone-5-propanoate <=> N-Formimino-L-glutamate. 4-Imidazolone-5-propanoate + H2O <=> N-Formimino-L-glutamate (R02288, EC 3.5.2.7). Catalysed by imidazolonepropionase: hutI (OZ911_26815).
Step 4: N-Formimino-L-glutamate <=> N-Formyl-L-glutamate. N-Formimino-L-glutamate + H2O <=> N-Formyl-L-glutamate + Ammonia (R02286, EC 3.5.3.13). Catalysed by formimidoylglutamate deiminase: OZ911_26845.
Step 5: N-Formyl-L-glutamate <=> L-Glutamate. N-Formyl-L-glutamate + H2O <=> Formate + L-Glutamate (R00525, EC 3.5.1.68). Catalysed by N-formylglutamate deformylase: hutG (OZ911_26810).

NAD biosynthesis, aspartate => quinolinate => NAD (module M00115, complete in this genome)
Step 1: L-Aspartate <=> Iminoaspartate. L-Aspartate + Oxygen <=> Iminoaspartate + Hydrogen peroxide (R00481, EC 1.4.3.16). Catalysed by L-aspartate oxidase: nadB (OZ911_23005).
Step 2: Iminoaspartate <=> Quinolinate. Quinolinate + 2 H2O + Orthophosphate <=> Iminoaspartate + Glycerone phosphate (R04292, EC 2.5.1.72). Catalysed by quinolinate synthase: nadA (OZ911_21980).
Step 3: Quinolinate <=> Nicotinate D-ribonucleotide. Nicotinate D-ribonucleotide + Diphosphate + CO2 <=> Quinolinate + 5-Phospho-alpha-D-ribose 1-diphosphate (R03348, EC 2.4.2.19). Catalysed by nicotinate-nucleotide pyrophosphorylase (carboxylating): nadC (OZ911_04020).
Step 4: Nicotinate D-ribonucleotide <=> Deamino-NAD+. ATP + Nicotinate D-ribonucleotide <=> Diphosphate + Deamino-NAD+ (R03005, EC 2.7.7.18). Catalysed by nicotinate-nucleotide adenylyltransferase: nadD (OZ911_25705).
Step 5: Deamino-NAD+ <=> NAD+. ATP + Deamino-NAD+ + Ammonia <=> AMP + Diphosphate + NAD+ (R00189, EC 6.3.1.5). Catalysed by NAD+ synthase: nadE (OZ911_26015).

Coenzyme A biosynthesis, pantothenate => CoA (module M00120, complete in this genome)
Step 1: Pantothenate <=> D-4'-Phosphopantothenate. ATP + Pantothenate <=> ADP + D-4'-Phosphopantothenate (R03018, EC 2.7.1.33). Catalysed by type III pantothenate kinase: OZ911_02390.
Step 2: D-4'-Phosphopantothenate <=> (R)-4'-Phosphopantothenoyl-L-cysteine. CTP + D-4'-Phosphopantothenate + L-Cysteine <=> CMP + Diphosphate + (R)-4'-Phosphopantothenoyl-L-cysteine (R04231, EC 6.3.2.5). Catalysed by phosphopantothenoylcysteine decarboxylase / phosphopantothenate---cysteine ligase: coaBC (OZ911_28205).
Step 3: (R)-4'-Phosphopantothenoyl-L-cysteine <=> Pantetheine 4'-phosphate. (R)-4'-Phosphopantothenoyl-L-cysteine <=> Pantetheine 4'-phosphate + CO2 (R03269, EC 4.1.1.36). Catalysed by phosphopantothenoylcysteine decarboxylase / phosphopantothenate---cysteine ligase: coaBC.
Step 4: Pantetheine 4'-phosphate <=> Dephospho-CoA. ATP + Pantetheine 4'-phosphate <=> Diphosphate + Dephospho-CoA (R03035, EC 2.7.7.3). Catalysed by pantetheine-phosphate adenylyltransferase: coaD (OZ911_27255).
Step 5: Dephospho-CoA <=> CoA. ATP + Dephospho-CoA <=> ADP + CoA (R00130, EC 2.7.1.24). Catalysed by dephospho-CoA kinase: coaE (OZ911_03405).

Biotin biosynthesis, pimeloyl-ACP/CoA => biotin (module M00123, complete in this genome)
Step 1: Pimeloyl-[acyl-carrier protein] <=> 8-Amino-7-oxononanoate. Pimeloyl-[acyl-carrier protein] + L-Alanine <=> 8-Amino-7-oxononanoate + Acyl-carrier protein + CO2 (R10124, EC 2.3.1.47). Catalysed by 8-amino-7-oxononanoate synthase: bioF (OZ911_01940).
Step 2: New starting compound: Pimeloyl-CoA <=> 8-Amino-7-oxononanoate. Pimeloyl-CoA + L-Alanine <=> 8-Amino-7-oxononanoate + CoA + CO2 (R03210, EC 2.3.1.47). Catalysed by 8-amino-7-oxononanoate synthase: bioF.
Step 3: 8-Amino-7-oxononanoate <=> 7,8-Diaminononanoate. S-Adenosyl-L-methionine + 8-Amino-7-oxononanoate <=> S-Adenosyl-4-methylthio-2-oxobutanoate + 7,8-Diaminononanoate (R03231, EC 2.6.1.62). Catalysed by adenosylmethionine---8-amino-7-oxononanoate aminotransferase: OZ911_26580.
Step 4: 7,8-Diaminononanoate <=> Dethiobiotin. ATP + 7,8-Diaminononanoate + CO2 <=> ADP + Orthophosphate + Dethiobiotin (R03182, EC 6.3.3.3). Catalysed by dethiobiotin synthetase: bioD (OZ911_01955).
Step 5: Dethiobiotin <=> Biotin. Dethiobiotin + Sulfur donor + 2 S-Adenosyl-L-methionine + 2 e- + 2 H+ <=> Biotin + 2 L-Methionine + 2 5'-Deoxyadenosine (R01078, EC 2.8.1.6). Catalysed by biotin synthase: bioB (OZ911_01935).

Arginine succinyltransferase pathway, arginine => glutamate (module M00879, complete in this genome)
Step 1: L-Arginine <=> N2-Succinyl-L-arginine. Succinyl-CoA + L-Arginine <=> CoA + N2-Succinyl-L-arginine (R00832, EC 2.3.1.109). Catalysed by arginine N-succinyltransferase: astA (OZ911_21160), aruF (OZ911_21165).
Step 2: N2-Succinyl-L-arginine <=> N2-Succinyl-L-ornithine. N2-Succinyl-L-arginine + 2 H2O <=> N2-Succinyl-L-ornithine + CO2 + 2 Ammonia (R04189, EC 3.5.3.23). Catalysed by succinylarginine dihydrolase: astB (OZ911_21150).
Step 3: N2-Succinyl-L-ornithine <=> N-Succinyl-L-glutamate 5-semialdehyde. N2-Succinyl-L-ornithine + 2-Oxoglutarate <=> N-Succinyl-L-glutamate 5-semialdehyde + L-Glutamate (R04217, EC 2.6.1.81). Catalysed by succinylornithine aminotransferase: OZ911_21170.
Step 4: N-Succinyl-L-glutamate 5-semialdehyde <=> N-Succinyl-L-glutamate. N-Succinyl-L-glutamate 5-semialdehyde + NAD+ + H2O <=> N-Succinyl-L-glutamate + NADH + H+ (R05049, EC 1.2.1.71). Catalysed by succinylglutamic semialdehyde dehydrogenase: astD (OZ911_21155).
Step 5: N-Succinyl-L-glutamate <=> L-Glutamate. N-Succinyl-L-glutamate + H2O <=> L-Glutamate + Succinate (R00411, EC 3.5.1.96). Catalysed by succinylglutamate desuccinylase: astE (OZ911_21140).

Molybdenum cofactor biosynthesis, GTP => molybdenum cofactor (module M00880, complete in this genome)
Step 1: GTP <=> (8S)-3',8-Cyclo-7,8-dihydroguanosine 5'-triphosphate. GTP + S-Adenosyl-L-methionine + Reduced acceptor <=> (8S)-3',8-Cyclo-7,8-dihydroguanosine 5'-triphosphate + 5'-Deoxyadenosine + L-Methionine + Acceptor (R09394, EC 4.1.99.22). Catalysed by GTP 3',8-cyclase: OZ911_07300, moaA (OZ911_21765).
Step 2: (8S)-3',8-Cyclo-7,8-dihydroguanosine 5'-triphosphate <=> Precursor Z. (8S)-3',8-Cyclo-7,8-dihydroguanosine 5'-triphosphate + H2O <=> Precursor Z + Diphosphate (R11372, EC 4.6.1.17). Catalysed by cyclic pyranopterin monophosphate synthase: moaC (OZ911_23920).
